# Chlorocyclohexane and chlorobenzene degradation - Acetobacter pasteurianus IFO 3283-26
KEGG pathway apx00361
Organism: Acetobacter pasteurianus IFO 3283-26 (Prokaryotes > Bacteria > Alphaproteobacteria > Acetobacter)
Genes are placed on KEGG's reference pathway by orthology. The organism may not use every step.
Only part of this genome's gene assignments is listed here.
Class: Metabolism > Xenobiotics biodegradation and metabolism

Reactions
  2,5-Dichloro-carboxymethylenebut-2-en-4-olide => 2,5-Dichloro-4-oxohex-2-enedioate. 2,5-Dichloro-carboxymethylenebut-2-en-4-olide + H2O <=> 2,5-Dichloro-4-oxohex-2-enedioate (R06835, EC 3.1.1.45). Catalysed by carboxymethylenebutenolidase: APA26_17850.
  cis-2-Chloro-4-carboxymethylenebut-2-en-1,4-olide => 2-Chloromaleylacetate. cis-2-Chloro-4-carboxymethylenebut-2-en-1,4-olide + H2O <=> 2-Chloromaleylacetate (R05511, EC 3.1.1.45). Catalysed by carboxymethylenebutenolidase: APA26_17850.
  trans-4-Carboxymethylenebut-2-en-4-olide => 2-Maleylacetate. trans-4-Carboxymethylenebut-2-en-4-olide + H2O <=> 2-Maleylacetate (R06838, EC 3.1.1.45). Catalysed by carboxymethylenebutenolidase: APA26_17850.
  cis-4-Carboxymethylenebut-2-en-4-olide => 2-Maleylacetate. cis-4-Carboxymethylenebut-2-en-4-olide + H2O <=> 2-Maleylacetate (R03893, EC 3.1.1.45). Catalysed by carboxymethylenebutenolidase: APA26_17850.
  Protoanemonin => cis-Acetylacrylate. Protoanemonin + H2O <=> cis-Acetylacrylate (R05510, EC 3.1.1.45). Catalysed by carboxymethylenebutenolidase: APA26_17850.
  2,3,5-Trichlorodienelactone => 2,3,5-Trichloromaleylacetate. 2,3,5-Trichlorodienelactone + H2O <=> 2,3,5-Trichloromaleylacetate (R09136, EC 3.1.1.45). Catalysed by carboxymethylenebutenolidase: APA26_17850.
